One subsystem of blankName (saracardoso/Metabolic_Models), a genome-scale metabolic model of Homo sapiens: 52 reactions and 48 genes.

1. MAR03747, EC 2.6.1.42
   AKG + valine -> 3-methyl-2-oxobutyrate + glutamate  (cytosol)
   Genes: BCAT1

2. Formation of 2-Hydroxy-Isovalerate, EC 1.1.1.27
   3-methyl-2-oxobutyrate + H+ + NADH <-> NAD+ + 2-Hydroxy-Isovalerate  (cytosol)
   Genes: (LDHB and LDHA) or LDHB or LDHA or UEVLD or LDHC or LDHAL6A or LDHAL6B
   Evidence: PMID 1429566

3. MAR03777, EC 2.6.1.42
   AKG + isoleucine -> 2-oxo-3-methylvalerate + glutamate  (cytosol)
   Genes: BCAT1

4. Formation of 2-Hydroxy-3-Methyl-Valerate, EC 1.1.1.27
   2-oxo-3-methylvalerate + H+ + NADH -> NAD+ + 2-Hydroxy-3-Methyl-Valerate  (cytosol)
   Genes: (LDHB and LDHA) or LDHB or LDHA or UEVLD or LDHC or LDHAL6A or LDHAL6B
   Evidence: PMID 1429566 Closed in the default model.

5. MAR04797, EC 1.2.1.3
   2-methyl-3-oxopropanoate + H2O + NAD+ -> 2 H+ + methylmalonate + NADH  (cytosol)
   Genes: ALDH3A2 or ALDH2 or ALDH1B1 or ALDH9A1 or ALDH7A1
   Evidence: PMID 10947204, 10989432, 1527093, 16683190, 8120000, 8155713, 8634152, 9787093 Closed in the default model.

6. MAR06923, EC 2.6.1.42, 2.6.1.6
   AKG + leucine -> 4-methyl-2-oxopentanoate + glutamate  (cytosol)
   Genes: BCAT1

7. MAR06924, EC 1.13.11.-
   4-methyl-2-oxopentanoate + O2 -> beta-hydroxy-beta-methylbutyrate + CO2  (cytosol)
   Genes: ALOXE3 or ALOX12B or IDO2
   Evidence: PMID 11027593, 11027593, 11027593, 11027593

8. MAR03769, EC 1.3.8.4
   3-methylcrotonyl-CoA + ubiquinol -> isovaleryl-CoA + ubiquinone  (mitochondria)
   Genes: IVD
   Evidence: PMID 3597357, 9214289 Closed in the default model.

9. MAR03773, EC 6.4.1.4
   3-methylcrotonyl-CoA + ATP + HCO3- -> 3-methylglutaconyl-CoA + ADP + H+ + Pi  (mitochondria)
   Genes: MCCC1 and MCCC2
   Evidence: PMID 11401427

10. MAR03775, EC 4.2.1.18
   3-methylglutaconyl-CoA + H2O <-> HMG-CoA  (mitochondria)
   Genes: AUH
   Evidence: PMID 3071703

11. Formation of 3-Methyl-Glutaconate
   3-methylglutaconyl-CoA + H2O -> CoA + H+ + 3-Methyl-Glutaconate  (mitochondria)
   Evidence: PMID 7603789 Closed in the default model.

12. MAR03790, EC 1.2.3.1
   2-methyl-3-oxopropanoate + H2O + O2 -> H+ + H2O2 + methylmalonate  (cytosol)
   Genes: AOX1
   Evidence: PMID 11569919, 16143537 Closed in the default model.

13. Glycine N-Acyltransferase, Phenylacetate, EC 2.3.1.13
   glycine + phenylacetyl-CoA -> CoA + H+ + Phenylacetylglycine_phacgly  (cytosol) Closed in the default model.

14. Formation of 3-Hydroxy-3-Methyl-Glutarate
   H2O + HMG-CoA -> CoA + H+ + 3-Hydroxy-3-Methyl-Glutarate  (cytosol)
   Evidence: PMID 11755680, 20470824

15. Formation of 3-Methyl-Glutarate
   H+ + NADPH + 3-Methyl-Glutaconate -> NADP+ + 3-Methyl-Glutarate  (cytosol)
   Evidence: PMID 20882351, 21050883 Closed in the default model.

16. Formation of 3-Hydroxy-Isovalerate
   H2O + 3-Hydroxyisovaleryl Coenzyme A -> CoA + H+ + 3-Hydroxyisovaleric Acid  (mitochondria)
   Evidence: PMID 4684367, 7116632 Closed in the default model.

17. MAR03206, EC 2.3.1.16
   2-methylacetoacetyl-CoA + CoA -> acetyl-CoA + propanoyl-CoA  (mitochondria)
   Genes: HADHA and HADHB and ACAA2
   Evidence: PMID 10064897, 1121274, 15043762, 2575092, 6378901, 7958339

18. Acetylation of Isoleucine
   acetyl-CoA + isoleucine -> CoA + H+ + Acetyl Isoleucine (Chemspider Id: 9964364)  (mitochondria)
   Evidence: PMID 24816252 Closed in the default model.

19. Acetylation of Leucine
   acetyl-CoA + leucine -> CoA + H+ + N-Acetylleucine  (mitochondria)
   Evidence: PMID 24816252 Closed in the default model.

20. MAR03208, EC 6.4.1.3
   ATP + HCO3- + propanoyl-CoA -> ADP + H+ + methylmalonyl-CoA + Pi  (mitochondria)
   Genes: PCCB and PCCA
   Evidence: PMID 2740237, 6765947

21. MAR03213, EC 5.1.99.1
   methylmalonyl-CoA -> (R)-methylmalonyl-CoA  (mitochondria)
   Genes: MCEE
   Evidence: PMID 11481338, 2862845, 3071715, 13934211, 11481338

22. MAR03215, EC 5.4.99.2
   (R)-methylmalonyl-CoA -> succinyl-CoA  (mitochondria)
   Genes: MMUT
   Evidence: PMID 2453061, 6124211, 9285782

23. MAR08787, EC 4.1.1.9
   H+ + methylmalonyl-CoA -> CO2 + propanoyl-CoA  (mitochondria)
   Genes: MLYCD Closed in the default model.

24. MAR03211, EC 1.3.8.7
   propanoyl-CoA + ubiquinone -> acrylyl-CoA + ubiquinol  (mitochondria)
   Genes: ACADM
   Evidence: PMID 10502673, 3597357, 4062874

25. MAR03796, EC 6.2.1.1, 6.2.1.17
   AMP + H+ + propanoyl-CoA -> CoA + propinol adenylate  (mitochondria)
   Genes: ACSS3 or ACSS2 or ACSS1
   Evidence: PMID 10843999, 1924964, 2009071, 2884217, 7341659 Closed in the default model.

26. (S)-Methylmalonyl Coenzyme A Hydrolase, EC 3.1.2.17
   H2O + methylmalonyl-CoA <-> CoA + H+ + methylmalonate  (mitochondria)
   Evidence: PMID 3071714, 6885824

27. MAR03763, EC 3.1.2.17, 1.2.1.18
   CoA + H+ + methylmalonate -> (R)-methylmalonyl-CoA + H2O  (mitochondria)
   Genes: ALDH6A1
   Evidence: PMID 3071714, 6885824 Closed in the default model.

28. MAR03744, EC 2.6.1.42
   AKG + valine -> 3-methyl-2-oxobutyrate + glutamate  (mitochondria)
   Genes: BCAT2
   Evidence: PMID 12234469, 12504794, 8938168, 9681479, 974100 Closed in the default model.

29. MAR03748, EC 1.2.1.25
   3-methyl-2-oxobutyrate + CoA + NAD+ -> CO2 + isobutyryl-CoA + NADH  (mitochondria)
   Genes: BCKDHB and TMEM91 and BCKDHA

30. MAR06417, EC 2.3.1.168
   CoA + S-(2-methylpropanoyl)-dihydrolipoamide <-> dihydrolipoamide + isobutyryl-CoA  (mitochondria)
   Genes: DBT
   Evidence: PMID 9665099, 2699399, 9665099, 2699399

31. MAR03751, EC 1.3.8.1, 1.3.99.12
   isobutyryl-CoA + ubiquinone -> methacrylyl-CoA + ubiquinol  (mitochondria)
   Genes: ACADS or ACADSB
   Evidence: PMID 12855692, 6401712, 6874697, 3597357 Closed in the default model.

32. MAR03753, EC 4.2.1.17
   H2O + methacrylyl-CoA -> 3-hydroxyisobutyryl-CoA  (mitochondria)
   Genes: HADHA and EHHADH and ECHS1
   Evidence: PMID 10671535, 12467702

33. MAR03755, EC 3.1.2.4
   3-hydroxyisobutyryl-CoA + H2O -> 3-hydroxyisobutyrate + CoA + H+  (mitochondria)
   Genes: HIBCH
   Evidence: PMID 11580916, 8188708

34. MAR03757, EC 1.1.1.31, 1.1.1.35
   3-hydroxyisobutyrate + NAD+ -> 2-methyl-3-oxopropanoate + H+ + NADH  (mitochondria)
   Genes: HSD17B10 or HIBADH or HADH
   Evidence: PMID 10329704, 10989433, 16466957, 16794601, 6773478, 8313870, 8687463

35. MAR03761, EC 1.2.1.18
   2-methyl-3-oxopropanoate + CoA + NAD+ -> (R)-methylmalonyl-CoA + H+ + NADH  (mitochondria)
   Genes: ALDH6A1
   Evidence: PMID 10989432, 2768248 Closed in the default model.

36. MAR03795, EC 1.2.1.27
   2-methyl-3-oxopropanoate + CoA + NAD+ -> CO2 + NADH + propanoyl-CoA  (mitochondria)
   Genes: ALDH6A1
   Evidence: PMID 10989432, 1527093, 2768248, 8120000 Closed in the default model.

37. MAR08088, EC 2.6.1.22
   2-methyl-3-oxopropanoate + glutamate <-> AKG + L-3-amino-isobutanoate  (mitochondria)
   Genes: ABAT

38. MAR03778, EC 2.6.1.42
   AKG + isoleucine -> 2-oxo-3-methylvalerate + glutamate  (mitochondria)
   Genes: BCAT2
   Evidence: PMID 12234469, 12504794, 8938168, 9681479, 974100 Closed in the default model.

39. MAR06419, EC 1.2.4.4
   2-oxo-3-methylvalerate + H+ + lipoamide -> CO2 + S-(2-methylbutanoyl)-dihydrolipoamide  (mitochondria)
   Genes: BCKDHB and TMEM91 and BCKDHA
   Evidence: PMID 11839747, 12387880, 15576032

40. MAR06420, EC 2.3.1.168
   CoA + S-(2-methylbutanoyl)-dihydrolipoamide -> 2-methylbutyryl-CoA + dihydrolipoamide  (mitochondria)
   Genes: DBT
   Evidence: PMID 1943690

41. MAR03783, EC 1.3.8.1, 1.3.99.12
   2-methylbutyryl-CoA + ubiquinone -> tiglyl-CoA + ubiquinol  (mitochondria)
   Genes: ACADS or ACADSB
   Evidence: PMID 6401712 Closed in the default model.

42. MAR03785, EC 4.2.1.17
   H2O + tiglyl-CoA -> (S)-3-hydroxy-2-methylbutyryl-CoA  (mitochondria)
   Genes: HADHA and EHHADH and ECHS1
   Evidence: PMID 10671535, 12467702

43. MAR03823, EC 1.1.1.178, 1.1.1.35
   (S)-3-hydroxy-2-methylbutyryl-CoA + NAD+ <-> 2-methylacetoacetyl-CoA + H+ + NADH  (mitochondria)
   Genes: HSD17B10 or HADH
   Evidence: PMID 10329704, 7639524, 8687463

44. Formation of 2-Methyl-3-Hydroxy-Butyrate
   (S)-3-hydroxy-2-methylbutyryl-CoA + H2O -> CoA + H+ + 2-Methyl-3-Hydroxy-Butyrate  (mitochondria)
   Evidence: PMID 10755375, 1861461, 8487503 Closed in the default model.

45. MAR03780, EC 1.2.1.25
   2-oxo-3-methylvalerate + CoA + NAD+ -> 2-methylbutyryl-CoA + CO2 + NADH  (mitochondria)
   Genes: BCKDHB and TMEM91 and BCKDHA

46. MAR03792, EC 2.6.1.22, 2.6.1.40
   2-methyl-3-oxopropanoate + glutamate -> AKG + D-3-amino-isobutanoate  (mitochondria)
   Genes: AGXT2 or ABAT
   Evidence: PMID 5773299 Closed in the default model.

47. MAR03765, EC 2.6.1.42, 2.6.1.6
   AKG + leucine -> 4-methyl-2-oxopentanoate + glutamate  (mitochondria)
   Genes: BCAT2
   Evidence: PMID 12234469, 12504794, 8938168, 9681479, 974100 Closed in the default model.

48. MAR06421, EC 1.2.4.4
   4-methyl-2-oxopentanoate + H+ + lipoamide -> CO2 + S-(3-methylbutanoyl)-dihydrolipoamide  (mitochondria)
   Genes: BCKDHB and TMEM91 and BCKDHA
   Evidence: PMID 11839747, 12387880, 15576032

49. MAR06422, EC 2.3.1.168
   CoA + S-(3-methylbutanoyl)-dihydrolipoamide -> dihydrolipoamide + isovaleryl-CoA  (mitochondria)
   Genes: DBT
   Evidence: PMID 1943690

50. MAR03767, EC 1.2.1.25
   4-methyl-2-oxopentanoate + CoA + NAD+ -> CO2 + isovaleryl-CoA + NADH  (mitochondria)
   Genes: BCKDHB and TMEM91 and BCKDHA

51. MAR03759, EC 1.2.1.3, 1.2.3.1
   2-methyl-3-oxopropanoate + H2O + NAD+ -> 2 H+ + methylmalonate + NADH  (mitochondria)
   Genes: ALDH3A2 or ALDH2 or ALDH1B1 or AOX1 or ALDH9A1 or ALDH7A1
   Evidence: PMID 10947204, 10989432, 1527093, 16683190, 8120000, 8155713, 8634152, 9787093 Closed in the default model.

52. MAR06416, EC 1.2.4.4
   3-methyl-2-oxobutyrate + H+ + lipoamide -> CO2 + S-(2-methylpropanoyl)-dihydrolipoamide  (mitochondria)
   Genes: BCKDHB and TMEM91 and BCKDHA
   Evidence: PMID 11839747, 12387880, 15576032

Subsystem: Valine, leucine, and isoleucine metabolism